Transport in an organism or community that the file does not name
Subsystem of GFM_TBepimetabat4163_SEED_model (celawson87/reverseEcology), a genome-scale metabolic model of an organism or community that the file does not name. It holds 33 reactions and 41 genes.
The model file names no subsystems; reactions are grouped by the subsystem or pathway that their identifiers have in BiGG, VMH, KEGG or MetaCyc, so a group may be only a fragment of its pathway.

1. L-Valine-ABC transport, EC 3.6.3.22
   ATP [cytosol_0] + H2O [cytosol_0] + L-Valine [extracellular_0] => H+ [cytosol_0] + Phosphate [cytosol_0] + ADP [cytosol_0] + L-Valine [cytosol_0]
   Genes: (kb|g.236066.CDS.975 or kb|g.236066.CDS.5 or kb|g.236066.CDS.813) or (kb|g.236066.CDS.4 or kb|g.236066.CDS.1186 or kb|g.236066.CDS.974)

2. NAD(P) transhydrogenase, EC 1.6.1.1
   2 H+ [extracellular_0] + NADP [cytosol_0] + NADH [cytosol_0] <=> 2 H+ [cytosol_0] + NAD [cytosol_0] + NADPH [cytosol_0]
   Genes: kb|g.236066.CDS.763 and (kb|g.236066.CDS.1216 or kb|g.236066.CDS.1215)

3. Orthophosphate-ABC transport, EC 3.6.3.27, 3.A.1.7.-, 7.3.2.1
   ATP [cytosol_0] + H2O [cytosol_0] + Phosphate [extracellular_0] <=> H+ [cytosol_0] + 2 Phosphate [cytosol_0] + ADP [cytosol_0]
   Genes: kb|g.236066.CDS.1155 and kb|g.236066.CDS.1153 and kb|g.236066.CDS.1154 and kb|g.236066.CDS.1156

4. cytochrome oxidase bd (menaquinol-8: 2 protons)
   2 H+ [cytosol_0] + 0.5 O2 [cytosol_0] + Menaquinol 8 [cytosol_0] => 2 H+ [extracellular_0] + H2O [cytosol_0] + Menaquinone 8 [cytosol_0]
   Genes: kb|g.236066.CDS.350 or kb|g.236066.CDS.351

5. NADH dehydrogenase (ubiquinone-8 & 3.5 protons), EC 1.6.5.3
   4.5 H+ [cytosol_0] + Ubiquinone-8 [cytosol_0] + NADH [cytosol_0] <=> 3.5 H+ [extracellular_0] + Ubiquinol-8 [cytosol_0] + NAD [cytosol_0]
   Genes: kb|g.236066.CDS.806 and unknown gene and kb|g.236066.CDS.807 and unknown genes and kb|g.236066.CDS.914 and kb|g.236066.CDS.808 and kb|g.236066.CDS.910 and unknown gene and kb|g.236066.CDS.909 and unknown gene and kb|g.236066.CDS.915 and kb|g.236066.CDS.912

6. Spermidine-ABC transport, EC 3.6.3.31
   ATP [cytosol_0] + H2O [cytosol_0] + Spermidine [extracellular_0] => H+ [cytosol_0] + Phosphate [cytosol_0] + Spermidine [cytosol_0] + ADP [cytosol_0]
   Genes: unknown gene and kb|g.236066.CDS.201 and unknown gene and kb|g.236066.CDS.200 and kb|g.236066.CDS.198 and unknown genes

7. sn-Glycerol ABC transport, EC 3.6.3.20, 7.6.2.j
   ATP [cytosol_0] + Glycerol-3-phosphate [extracellular_0] + H2O [cytosol_0] => H+ [cytosol_0] + Glycerol-3-phosphate [cytosol_0] + Phosphate [cytosol_0] + ADP [cytosol_0]
   Genes: kb|g.236066.CDS.325 or kb|g.236066.CDS.324 or kb|g.236066.CDS.323

8. potassium transport out via proton antiport, EC 2.A.37.-.-
   H+ [extracellular_0] + K+ [cytosol_0] <=> H+ [cytosol_0] + K+ [extracellular_0]
   Genes: kb|g.236066.CDS.1218 or kb|g.236066.CDS.1219

9. cytochrome oxidase bo3 (ubiquinol-8: 2.5 protons)
   2.5 H+ [cytosol_0] + Ubiquinol-8 [cytosol_0] + 0.5 O2 [cytosol_0] => 2.5 H+ [extracellular_0] + H2O [cytosol_0] + Ubiquinone-8 [cytosol_0]
   Genes: unknown genes and (kb|g.236066.CDS.350 or kb|g.236066.CDS.351) and unknown genes

10. cytochrome-c oxidase (H+/e- = 2), EC 1.9.3.1
   6 H+ [cytosol_0] + 2 Cytochrome c2+ [cytosol_0] + 0.5 O2 [cytosol_0] <=> 4 H+ [extracellular_0] + H2O [cytosol_0] + 2 Cytochrome c3+ [cytosol_0]
   Genes: unknown genes and kb|g.236066.CDS.333 and unknown gene

11. PIt6, EC 2.A.20.-.-
   H+ [cytosol_0] + Phosphate [cytosol_0] => H+ [extracellular_0] + Phosphate [extracellular_0]
   Genes: kb|g.236066.CDS.110

12. L-Isoleucine-ABC transport, EC 3.6.3.22
   ATP [cytosol_0] + H2O [cytosol_0] + L-Isoleucine [extracellular_0] => H+ [cytosol_0] + Phosphate [cytosol_0] + ADP [cytosol_0] + L-Isoleucine [cytosol_0]
   Genes: (kb|g.236066.CDS.975 or kb|g.236066.CDS.5 or kb|g.236066.CDS.813) or (kb|g.236066.CDS.4 or kb|g.236066.CDS.1186 or kb|g.236066.CDS.974)

13. Ammonia transport via diffusion
   NH3 [extracellular_0] <=> NH3 [cytosol_0]
   Genes: kb|g.236066.CDS.419

14. L-Leucine-ABC transport, EC 3.6.3.22
   ATP [cytosol_0] + H2O [cytosol_0] + L-Leucine [extracellular_0] => H+ [cytosol_0] + Phosphate [cytosol_0] + ADP [cytosol_0] + L-Leucine [cytosol_0]
   Genes: (kb|g.236066.CDS.975 or kb|g.236066.CDS.5 or kb|g.236066.CDS.813) or (kb|g.236066.CDS.4 or kb|g.236066.CDS.1186 or kb|g.236066.CDS.974)

15. iron (II) transport via ABC system
   ATP [cytosol_0] + H2O [cytosol_0] + Fe2+ [extracellular_0] => H+ [cytosol_0] + Phosphate [cytosol_0] + Fe2+ [cytosol_0] + ADP [cytosol_0]
   Genes: unknown gene

16. chlorideion transport out via diffusion
   Cl- [extracellular_0] <=> Cl- [cytosol_0]
   Genes: unknown gene

17. manganese transport in via proton symport, EC 2.A.55.-.-
   H+ [extracellular_0] + Mn2+ [extracellular_0] => H+ [cytosol_0] + Mn2+ [cytosol_0]
   Genes: kb|g.236066.CDS.361

18. Zinc-ABC transport, EC 3.A.1.15.-, 7.2.2.s
   ATP [cytosol_0] + H2O [cytosol_0] + Zn2+ [extracellular_0] => H+ [cytosol_0] + Phosphate [cytosol_0] + ADP [cytosol_0] + Zn2+ [cytosol_0]
   Genes: kb|g.236066.CDS.377 and unknown gene and kb|g.236066.CDS.378

19. phosphate ABC transporter permease protein
   H+ [cytosol_0] + PPi [cytosol_0] => H+ [extracellular_0] + PPi [extracellular_0]
   Genes: kb|g.236066.CDS.110

20. cytosine transport in via proton symport
   Cytosine [extracellular_0] + H+ [extracellular_0] <=> Cytosine [cytosol_0] + H+ [cytosol_0]
   Genes: kb|g.236066.CDS.498 or kb|g.236066.CDS.744

21. FE3t4
   fe3 [extracellular_0] => fe3 [cytosol_0]
   Genes: unknown gene and kb|g.236066.CDS.1227

22. sulfate transport in via proton symport, EC 2.A.53.-.-
   H+ [extracellular_0] + Sulfate [extracellular_0] <=> H+ [cytosol_0] + Sulfate [cytosol_0]
   Genes: unknown gene

23. Thiamine transport in via proton symport
   H+ [extracellular_0] + Thiamin [extracellular_0] <=> H+ [cytosol_0] + Thiamin [cytosol_0]
   Genes: kb|g.236066.CDS.498 or kb|g.236066.CDS.744

24. Proton sodium antiport
   H+ [cytosol_0] + Na+ [extracellular_0] <=> H+ [extracellular_0] + Na+ [cytosol_0]
   Genes: kb|g.236066.CDS.724

25. Uracil ion-coupled transport, EC 2.A.40.-.-
   Uracil [extracellular_0] + H+ [extracellular_0] <=> Uracil [cytosol_0] + H+ [cytosol_0]
   Genes: kb|g.236066.CDS.498 or kb|g.236066.CDS.744

26. Urea transport via facilitate diffusion
   Urea [extracellular_0] <=> Urea [cytosol_0]
   Genes: unknown gene

27. Putrescine-ABC transport, EC 3.6.3.31
   Putrescine [extracellular_0] + ATP [cytosol_0] + H2O [cytosol_0] => H+ [cytosol_0] + Putrescine [cytosol_0] + Phosphate [cytosol_0] + ADP [cytosol_0]
   Genes: unknown gene and kb|g.236066.CDS.201 and unknown gene and kb|g.236066.CDS.200 and kb|g.236066.CDS.198 and unknown genes

28. allantoin transport in via proton symport
   Allantoin [extracellular_0] + H+ [extracellular_0] <=> Allantoin [cytosol_0] + H+ [cytosol_0]
   Genes: kb|g.236066.CDS.498 or kb|g.236066.CDS.744

29. magnesium transport via ABC system, EC 3.6.3.2, 7.2.2.m
   ATP [cytosol_0] + H2O [cytosol_0] + Mg [extracellular_0] => H+ [cytosol_0] + Phosphate [cytosol_0] + ADP [cytosol_0] + Mg [cytosol_0]
   Genes: unknown gene

30. Fe3+-ABC transport, EC 3.6.3.30, 7.2.2.e
   fe3 [extracellular_0] + ATP [cytosol_0] + H2O [cytosol_0] => fe3 [cytosol_0] + H+ [cytosol_0] + Phosphate [cytosol_0] + ADP [cytosol_0]
   Genes: unknown gene

31. H2Ot5
   H2O [cytosol_0] => H2O [extracellular_0]
   Genes: unknown gene

32. CO2 transport via diffusion
   CO2 [extracellular_0] <=> CO2 [cytosol_0]
   Genes: unknown gene

33. O2 transport via diffusion
   O2 [extracellular_0] <=> O2 [cytosol_0]
   Genes: unknown gene

Genes: kb|g.236066.CDS.975, kb|g.236066.CDS.5, kb|g.236066.CDS.813, kb|g.236066.CDS.4, kb|g.236066.CDS.1186, kb|g.236066.CDS.974, kb|g.236066.CDS.763, kb|g.236066.CDS.1216, kb|g.236066.CDS.1215, kb|g.236066.CDS.1155, kb|g.236066.CDS.1153, kb|g.236066.CDS.1154, kb|g.236066.CDS.1156, kb|g.236066.CDS.350, kb|g.236066.CDS.351, kb|g.236066.CDS.806, kb|g.236066.CDS.807, kb|g.236066.CDS.914, kb|g.236066.CDS.808, kb|g.236066.CDS.910, kb|g.236066.CDS.909, kb|g.236066.CDS.915, kb|g.236066.CDS.912, kb|g.236066.CDS.201, kb|g.236066.CDS.200, kb|g.236066.CDS.198, kb|g.236066.CDS.325, kb|g.236066.CDS.324, kb|g.236066.CDS.323, kb|g.236066.CDS.1218, kb|g.236066.CDS.1219, kb|g.236066.CDS.333, kb|g.236066.CDS.110, kb|g.236066.CDS.419, kb|g.236066.CDS.361, kb|g.236066.CDS.377, kb|g.236066.CDS.378, kb|g.236066.CDS.498, kb|g.236066.CDS.744, kb|g.236066.CDS.1227, kb|g.236066.CDS.724